One subsystem of SRR9222001.asm1 (Gibbons-Lab/2021_microbiome_course_data), a genome-scale metabolic model of an organism or community that the file does not name: 11 reactions and 9 genes.
The model file names no subsystems; reactions are grouped by the subsystem or pathway that their identifiers have in BiGG, VMH, KEGG or MetaCyc, so a group may be only a fragment of its pathway.

- 2-Oxoglutarate + L-Aspartate + O2 -> Erythro 3 HydroxyL aspartate + CO2 + Succinate in the cytosol. L Aspartate 3 hydroxylase, no gene assigned.
- L-2,4-Diaminobutanoate + Erythro 3 HydroxyL aspartate + L-Aspartate + Glycine + N5 hydroxyL ornithine + Ornithine + L-Serine + H+ -> Ferribactin Pputida KT2440 specific + 6 H2O in the cytosol. Ferribactin synthase  P putida specific, encoded by k141_222_20.
- Carboxymycobactin T (R=8 carbon, final carbon is carboxyl group) [cytosol] + H+ [periplasm] -> Carboxymycobactin T (R=8 carbon, final carbon is carboxyl group) [periplasm] + H+ [cytosol]. Carboxymycobactin secretion  to periplasm, no gene assigned.
- Carboxymycobactin T (R=8 carbon, final carbon is carboxyl group) [periplasm] + H+ [periplasm] -> Carboxymycobactin T (R=8 carbon, final carbon is carboxyl group) [extracellular space] + H+ [cytosol]. Carboxymycobactin secretion  to extracellular, no gene assigned.
- ATP [cytosol] + Fe(III)dicitrate [periplasm] + H2O [cytosol] -> ADP [cytosol] + Fe(III)dicitrate [cytosol] + H+ [cytosol] + Phosphate [cytosol]. Iron transport from ferric dicitrate via ABC system  periplasm, encoded by k141_82_35 or (k141_291_330 and k141_82_34).
- 2 Citrate + Iron (Fe3+) <-> Fe(III)dicitrate in the cytosol. Ferric dicitrate chelation, spontaneous (no gene).
- NADH + O2 + Ornithine -> H2O + N5 hydroxyL ornithine + NAD+ in the cytosol. L ornithine 5 monooxygenase, no gene assigned.
- Ferribactin Pputida KT2440 specific -> Pyoverdine precursor I in the periplasm. Pyoverdine maduration I, encoded by k141_82_196.
- Pyoverdine precursor I -> Pyoverdine P putida specific in the periplasm. Pyoverdine maduration 2, encoded by k141_277_35.
- ATP [cytosol] + H2O [cytosol] + Pyoverdine P putida specific [periplasm] -> ADP [cytosol] + H+ [cytosol] + Phosphate [cytosol] + Pyoverdine P putida specific [extracellular space]. Pyoverdine export system, encoded by k141_277_255 and k141_291_376 and k141_291_495.
- Iron (Fe3+) + Pyoverdine P putida specific <-> Ferrypyoverdine P putida KT2440 specific in the extracellular space. Ferripyoverdine complex formation  P putida KT2440 specific, spontaneous (no gene).

Genes: k141_222_20, k141_82_35, k141_291_330, k141_82_34, k141_277_255, k141_291_376, k141_291_495, k141_82_196, k141_277_35

Subsystem: Iron uptake and metabolism